One subsystem of AGORA2 Escherichia coli DEC3E, a genome-scale metabolic model of Escherichia coli DEC3E, version 2.01: 36 reactions and 41 genes.

- 2-Aryl-2-methylmalonate + H+ ⇌ 2-Arylpropionate + CO2 in the cytosol. 2-Aryl-2-methylmalonate carboxy-lyase, encoded by BC54_RS10080 or WP_001283490.1.
- Aldophosphamide + H+ + NADH ⇌ Alcophosphamide + NAD+ in the cytosol. alcophosphamide:NAD+ oxidoreductase, encoded by BC54_RS00860 or BC54_RS04160 or BC54_RS22830 or BC54_RS15885.
- H2O + NAD+ + o-Formylbenzoic acid ⇌ 2 H+ + NADH + Phthalate in the cytosol. 2-carboxybenzaldehyde dehydrogenase, encoded by WP_000799956.1 or BC54_RS05105.
- Cyclohexylamine + H2O + O2 → Cyclohexanone + Hydrogen peroxide + Ammonium in the cytosol. Cyclohexylamine:oxygen oxidoreductase (deaminating), encoded by BC54_RS09130 or WP_001094279.1.
- (1-Hydroxycyclohexan-1-yl)acetyl-CoA ⇌ Acetyl-CoA + Cyclohexanone + H+ in the cytosol. (1-Hydroxycyclohexan-1-yl)acetyl-CoA cyclohexanone-lyase, encoded by BC54_RS22695 or WP_001013525.1.
- 6-Oxohexanoate + H+ ⇌ Cyclohexan-1,2-dione + H2O in the cytosol. cyclohexane-1,2-dione acylhydrolase (decyclizing), encoded by BC54_RS11190.
- cis-2-Chlorodienelactone ⇌ trans-2-Chlorodienelactone in the cytosol. cis-2-Chloro-4-carboxymethylenebut-2-en-1,4-olide cis-trans-isomerase, encoded by WP_000781198.1 or BC54_RS11195.
- cis-3-Chloro-2-propene-1-ol + NAD+ ⇌ cis-3-Chloroallyl aldehyde + H+ + NADH in the cytosol. cis-3-Chloro-2-propene-1-ol:NAD+ oxidoreductase, encoded by BC54_RS00860 or BC54_RS22830 or BC54_RS04160 or BC54_RS15885.
- Cephalosporin C + H2O ⇌ Acetate + Deacetylcephalosporin C + H+ in the cytosol. Cephalosporin-C acetylhdrolase, encoded by WP_001301462.1.
- 3,4-Dichloroaniline + Malonyl-CoA ⇌ N-(3,4-Dichlorophenyl)-malonamate + CoA in the cytosol. Malonyl-CoA:3,4-dichloroaniline N-malonyltransferase, encoded by BC54_RS15795 or WP_001303496.1 or BC54_RS15800.
- Dichloromethane + H2O ⇌ 2 Hydrochloric Acid + formaldehyde in the cytosol. Dichloromethane chloride-lyase (chloride-hydrolysing), encoded by BC54_RS06700 or WP_000281680.1 or BC54_RS02800 or WP_001414367.1.
- formaldehyde + Mycothiol + NAD+ ⇌ H+ + NADH + S-Formylmycothiol in the cytosol. formaldehyde:NAD+ oxidoreductase (mycothiol-formylating), encoded by WP_000799956.1 or BC54_RS05105.
- 5,6-Dihydro-5-fluorouracil + H2O ⇌ alpha-Fluoro-beta-ureidopropionic acid + H+ in the cytosol. 5,6-dihydro-5-fluorouracil amidohydrolase, encoded by BC54_RS01380.
- 5-Deoxy-5-fluorocytidine + H2O + H+ ⇌ 5-Deoxy-5-fluorouridine + Ammonium in the cytosol. 5-deoxy-5-fluorocytidine aminohydrolase, encoded by BC54_RS21835.
- 5-Fluorodeoxyuridine + ATP ⇌ 5-Fluorodeoxyuridine monophosphate + ADP in the cytosol. ATP:5-fluorodeoxyuridine 5-phosphotransferase, encoded by WP_001173673.1.
- 5-Fluorouridine + ATP ⇌ 5-Fluorouridine monophosphate + ADP in the cytosol. ATP:5-fluorouridine 5-phosphotransferase, encoded by BC54_RS07995 or WP_000808390.1.
- 5-Fluorouracil + H+ + 5-Phospho-alpha-D-ribose 1-diphosphate ⇌ 5-Fluorouridine monophosphate + Diphosphate in the cytosol. 5-fluorouridine monophosphate:diphosphate phospho-alpha-D-ribosyl-transferase, encoded by WP_000334221.1 or BC54_RS10350.
- ATP + Guanidinoethyl methyl phosphate ⇌ ADP + H+ + N-Phosphoguanidinoethyl methyl phosphate in the cytosol. ATP:guanidinoethyyl-methyl-phosphate phosphotransferase, encoded by WP_000529576.1 or BC54_RS09505.
- 4-Hydroxybenzoylformate + H+ ⇌ 4-Hydroxybenzaldehyde (iJN746) + CO2 in the cytosol. 4-Hydroxybenzoylformate carboxy-lyase, encoded by BC54_RS13875.
- Chloral Hydrate + H+ + NADH → Trichloroethanol + H2O + NAD+ in the cytosol. Trichloroethanol:NAD+ Oxidoreductase (EC 1.1.1.1), encoded by BC54_RS00860 or BC54_RS22830 or BC54_RS04160 or BC54_RS15885.
- 2-Hydroxy-4-hydroxymethyl-benzaldehyde + H2O + NAD+ ⇌ 4-Hydroxymethylsalicylate + 2 H+ + NADH in the cytosol. 4-Hydroxymethylsalicylaldehyde: NAD+ Oxidoreductase, encoded by BC54_RS05105 or WP_000799956.1.
- 1-Hydroxy-2-naphthaldehyde + H2O + NAD+ ⇌ 1-Hydroxy-2-naphthoate + 2 H+ + NADH in the cytosol. 1-Hydroxy-2-naphthaldehyde: NAD+ Oxidoreductase, encoded by BC54_RS05105 or WP_000799956.1.
- 6-Oxo-2-hydroxycyclohexane-1-carboxyl-CoA + H2O ⇌ 3-Hydroxypimelyl-CoA + H+ in the cytosol. 2-hydroxy-6-oxocyclohexane-1-carbonyl-CoA hydrolase (decyclizing), encoded by BC54_RS11105 or BC54_RS22680.
- 4-Hydroxy-5-phenyltetrahydro-1,3-oxazin-2-one + NAD+ ⇌ 5-Phenyl-1,3-oxazinane-2,4-dione + H+ + NADH in the cytosol. 4-hydroxy-5-phenyltetrahydro-1,3-oxazin-2-one:NAD+ oxidoreductase, encoded by BC54_RS15885 or BC54_RS00860 or BC54_RS04160 or BC54_RS22830.
- 3-Isopropylbut-3-enoyl-CoA + H2O ⇌ 3-Isopropylbut-3-enoic acid + CoA + 2 H+ in the cytosol. 3-Isopropylbut-3-enoyl-CoA thioesterase, encoded by BC54_RS11105 or BC54_RS22680.
- 2-Oxocyclohexane-1-carbonyl-CoA + H2O ⇌ 2 H+ + Pimeloyl-CoA in the cytosol. 2-Ketocyclohexane-1-carboxyl-CoA Hydrolase, encoded by BC54_RS22680 or BC54_RS11105.
- ATP + Deoxy-5-methylcytidylate ⇌ 5-Methyldeoxycytidine diphosphate + ADP in the cytosol. ATP:5-methyldeoxycytidine-5-phosphate phosphotransferase, encoded by WP_000224573.1.
- H2O + 2-Hydroxy-3-methylbenzaldehyde + NAD+ ⇌ 3-Methylsalicylate + 2 H+ + NADH in the cytosol. 3-Methylsalicylaldehyde: NAD+ Oxidoreductase, encoded by WP_000799956.1 or BC54_RS05105.
- 1-Naphthaldehyde + H2O + NAD+ ⇌ alpha-Naphthoic acid + 2 H+ + NADH in the cytosol. 1-Naphthaldehyde: NAD+ Oxidoreductase, encoded by WP_000799956.1 or BC54_RS05105.
- 2-Naphthaldehyde + H2O + NAD+ ⇌ beta-Naphthoic acid + 2 H+ + NADH in the cytosol. 2-Naphthaldehyde: NAD+ Oxidoreductase, encoded by WP_000799956.1 or BC54_RS05105.
- H2O + Penicillin ⇌ H+ + Penicilloic acid in the cytosol. Penicillin hydrolase, encoded by BC54_RS01380.
- H2O + Penicillin G → Benzylpenicilloic acid + H+ in the cytosol. Penicillin G Hydrolase, encoded by BC54_RS01380.
- 2-Phenyl-1,3-propanediol monocarbamate + NAD+ ⇌ 3-Carbamoyl-2-phenylpropionaldehyde + H+ + NADH in the cytosol. 2-phenyl-1,3-propanediol monocarbamate:NAD+ oxidoreductase, encoded by BC54_RS15885 or BC54_RS00860 or BC54_RS22830 or BC54_RS04160.
- NAD+ + trans-3-Chloro-2-propene-1-ol ⇌ H+ + NADH + trans-3-Chloroallyl aldehyde in the cytosol. trans-3-Chloro-2-propene-1-ol:NAD+ oxidoreductase, encoded by BC54_RS00860 or BC54_RS22830 or BC54_RS04160 or BC54_RS15885.
- 6-Thioinosine 5-monophosphate + H2O + NAD+ ⇌ 6-Thioxanthine 5-monophosphate + H+ + NADH in the cytosol. 6-thioinosine 5-monophosphate:NAD+ oxidoreductase, encoded by WP_001299507.1.
- ATP + Viomycin ⇌ ADP + H+ + O-Phosphoviomycin in the cytosol. ATP:viomycin O-phosphotransferase, encoded by WP_000002907.1 or BC54_RS20040 or WP_000024297.1 or BC54_RS18825.

Genes: BC54_RS10080, WP_001283490.1, BC54_RS00860, BC54_RS04160, BC54_RS22830, BC54_RS15885, WP_000799956.1, BC54_RS05105, BC54_RS09130, WP_001094279.1, BC54_RS11190, WP_000781198.1, BC54_RS11195, WP_001301462.1, BC54_RS15795, WP_001303496.1, BC54_RS15800, BC54_RS06700, WP_000281680.1, BC54_RS02800, WP_001414367.1, BC54_RS01380, BC54_RS21835, WP_001173673.1, BC54_RS07995, WP_000808390.1, WP_000334221.1, BC54_RS10350, WP_000529576.1, BC54_RS09505, BC54_RS13875, BC54_RS22695, WP_001013525.1, BC54_RS11105, BC54_RS22680, WP_000224573.1, WP_001299507.1, WP_000002907.1, BC54_RS20040, WP_000024297.1, BC54_RS18825

Subsystem: Xenobiotics metabolism